Cardiolipin Biosynthesis CL(22:5(4Z,7Z,10Z,13Z,16Z)/16:0/18:1(9Z)/16:0) (SMP0313354)

Organism: Mus musculus
Category: Metabolite Pathway / Metabolic

Description:
Cardiolipin (CL) is an important component of the inner mitochondrial membrane where it constitutes about 20% of the total lipid composition. It is essential for the optimal function of numerous enzymes that are involved in mitochondrial energy metabolism (Wikipedia). Cardiolipin biosynthesis occurs mainly in the mitochondria, but there also exists an alternative synthesis route for CDP-diacylglycerol that takes place in the endoplasmic reticulum. This second route may supplement this pathway. All membrane-localized enzymes are coloured dark green in the image. First, dihydroxyacetone phosphate (or glycerone phosphate) from glycolysis is used by the cytosolic enzyme glycerol-3-phosphate dehydrogenase [NAD(+)] to synthesize sn-glycerol 3-phosphate. Second, the mitochondrial outer membrane enzyme glycerol-3-phosphate acyltransferase esterifies an acyl-group to the sn-1 position of sn-glycerol 3-phosphate to form 1-acyl-sn-glycerol 3-phosphate (lysophosphatidic acid or LPA). Third, the enzyme 1-acyl-sn-glycerol-3-phosphate acyltransferase converts LPA into phosphatidic acid (PA or 1,2-diacyl-sn-glycerol 3-phosphate) by esterifying an acyl-group to the sn-2 position of the glycerol backbone. PA is then transferred to the inner mitochondrial membrane to continue cardiolipin synthesis. Fourth, magnesium-dependent phosphatidate cytidylyltransferase catalyzes the conversion of PA into CDP-diacylglycerol. Fifth, CDP-diacylglycerol--glycerol-3-phosphate 3-phosphatidyltransferase synthesizes phosphatidylglycerophosphate (PGP). Sixth, phosphatidylglycerophosphatase and protein-tyrosine phosphatase dephosphorylates PGP to form phosphatidylglycerol (PG). Last, cardiolipin synthase catalyzes the synthesis of cardiolipin by transferring a phosphatidyl group from a second CDP-diacylglycerol to PG. It requires a divalent metal cation cofactor.

Reactions among these elements:
1. Cytidine triphosphate + PA(22:5(4Z,7Z,10Z,13Z,16Z)/16:0) => Pyrophosphate + CDP-DG(22:5(4Z,7Z,10Z,13Z,16Z)/16:0); catalyst: Phosphatidate cytidylyltransferase 2 (Cds2)
2. Dihydroxyacetone phosphate + NADH => Glycerol 3-phosphate + NAD; catalyst: Glycerol-3-phosphate dehydrogenase [NAD(+)], cytoplasmic (Gpd1)
3. CDP-DG(22:5(4Z,7Z,10Z,13Z,16Z)/16:0) + Glycerol 3-phosphate => PGP(22:5(4Z,7Z,10Z,13Z,16Z)/16:0) + Cytidine monophosphate; catalyst: CDP-diacylglycerol--glycerol-3-phosphate 3-phosphatidyltransferase, mitochondrial (Pgs1)
4. Osbondoyl-CoA + Glycerol 3-phosphate => Coenzyme A + LysoPA(22:5(4Z,7Z,10Z,13Z,16Z)/0:0); catalyst: Glycerol-3-phosphate acyltransferase (Gpam)

Proteins:
Glycerol-3-phosphate dehydrogenase [NAD(+)], cytoplasmic (Gpd1, P13707); Glycerol-3-phosphate dehydrogenase [NAD(+)], cytoplasmic (Gpd1, Q5DTS5); 1-Acyl-sn-glycerol-3-phosphate acyltransferase epsilon (Agpat5, Q9D1E8); 1-acyl-sn-glycerol-3-phosphate acyltransferase epsilon (Agpat5, Q8CGN6); Phosphatidate cytidylyltransferase 2 (Cds2, Q99L43); Phosphatidate cytidylyltransferase 2 (Cds2, Q6NSU1); CDP-diacylglycerol--glycerol-3-phosphate 3-phosphatidyltransferase, mitochondrial (Pgs1, Q8BHF7); CDP-diacylglycerol--glycerol-3-phosphate 3-phosphatidyltransferase, mitochondrial (Pgs1, Q8R4R7); Phosphatidylglycerophosphatase and protein-tyrosine phosphatase 1 (Ptpmt1, Q66GT5); Phosphatidylglycerophosphatase and protein-tyrosine phosphatase 1 (Ptpmt1, Q9D622); Glycerol-3-phosphate acyltransferase; Cardiolipin synthase

Genes in the diagram:
Gpam, Crls1

Metabolites:
CDP-DG(18:1(9Z)/16:0); CDP-DG(22:5(4Z,7Z,10Z,13Z,16Z)/16:0); Coenzyme A; Cytidine monophosphate; Cytidine triphosphate; Dihydroxyacetone phosphate; Glycerol 3-phosphate; Hydrogen Ion; LysoPA(22:5(4Z,7Z,10Z,13Z,16Z)/0:0); NAD; NADH; Osbondoyl-CoA; PA(22:5(4Z,7Z,10Z,13Z,16Z)/16:0); PG(16:0/16:0); PGP(22:5(4Z,7Z,10Z,13Z,16Z)/16:0); Phosphate; Pyrophosphate; Water

References:
PMID 3027100, PMID 3755721, PMID 3015943, PMID 1721057, PMID 16682971, PMID 16141072